Lactobacillus plantarum strain MHO2.4 (Tjmoutinho/Lactobacillus): Nicotinate and nicotinamide metabolism
Organism: Lactiplantibacillus plantarum
8 reactions and 9 genes.
The model file names no subsystems; reactions are grouped by the subsystem or pathway that their identifiers have in BiGG, VMH, KEGG or MetaCyc, so a group may be only a fragment of its pathway.

1. Nicotinamide amidohydrolase, EC 3.5.1.19, 3.5.1.4
   H2O + Nicotinamide => NH3 + Niacin  (cytosol)
   Genes: 1590_._336_._peg_._1106

2. Nicotinate D-ribonucleotide:diphosphate phosphoribosyltransferase, EC 2.4.2.11
   PPi + Nicotinate ribonucleotide <=> PRPP + Niacin  (cytosol)
   Genes: 1590_._336_._peg_._1233 or 1590_._336_._peg_._2054

3. Nicotinate-nucleotide:pyrophosphate phosphoribosyltransferase (carboxylating), EC 2.4.2.19
   H+ + PRPP + Quinolinate => CO2 + PPi + Nicotinate ribonucleotide  (cytosol)
   Genes: 1590_._336_._peg_._721

4. ATP:nicotinamide-nucleotide adenylyltransferase, EC 2.7.7.1, 2.7.7.18
   ATP + Nicotinate ribonucleotide <=> PPi + Deamido-NAD  (cytosol)
   Genes: 1590_._336_._peg_._333 or 1590_._336_._peg_._333

5. deamido-NAD+:ammonia ligase (AMP-forming), EC 6.3.1.5, 6.3.5.1
   ATP + NH3 + Deamido-NAD => NAD + PPi + AMP + 2 H+  (cytosol)
   Genes: 1590_._336_._peg_._2053

6. ATP:N-ribosylnicotinamide 5'-phosphotransferase, EC 2.7.1.22
   ATP + N-Ribosylnicotinamide <=> ADP + H+ + Nicotinamide ribonucleotide  (cytosol)
   Genes: 1590_._336_._peg_._1859 or 1590_._336_._peg_._967

7. ATP:nicotinamide-nucleotide adenylyltransferase, EC 2.7.7.1, 2.7.7.18
   ATP + Nicotinamide ribonucleotide <=> NAD + PPi  (cytosol)
   Genes: 1590_._336_._peg_._333

8. ATP:NAD+ 2'-phosphotransferase, EC 2.7.1.23
   ATP + NAD <=> NADP + ADP + H+  (cytosol)
   Genes: 1590_._336_._peg_._2716